One subsystem of AGORA2 Clostridium pasteurianum DSM 525 ATCC 6013, a genome-scale metabolic model of Clostridium pasteurianum DSM 525 ATCC 6013, version 2.01: 16 reactions and 23 genes.

reaction | equation | compartment | EC | gene rule | PMID
aspartate kinase, irreversible | L-aspartate + ATP => 4-Phospho-L-aspartate + ADP | cytosol | - | F502_RS12715 or F502_RS19605 or F502_RS15360 | -
aspartate-semialdehyde dehydrogenase | L-Aspartate 4-semialdehyde + NADP+ + phosphate <=> 4-Phospho-L-aspartate + H+ + NADPH | cytosol | 1.2.1.11 | F502_RS10675 | -
choline dehydrogenase | Choline + NAD+ => betaine aldehyde + H+ + NADH | cytosol | 1.1.1.-, 1.1.1.1 | F502_RS11090 | -
homoserine dehydrogenase (NADH) | L-homoserine + NAD+ <=> L-Aspartate 4-semialdehyde + H+ + NADH | cytosol | 1.1.1.3 | F502_RS18595 | -
homoserine dehydrogenase (NADPH) | L-homoserine + NADP+ <=> L-Aspartate 4-semialdehyde + H+ + NADPH | cytosol | 1.1.1.3 | F502_RS18595 | -
homoserine kinase | ATP + L-homoserine => ADP + H+ + O-phosphonato-L-homoserine(2-) | cytosol | 2.7.1.39 | F502_RS18590 | -
Threonine Synthase | H2O + O-phosphonato-L-homoserine(2-) => phosphate + L-threonine | cytosol | 4.2.3.1 | F502_RS18600 or F502_RS11435 | -
L-threonine dehydrogenase | NAD+ + L-threonine => L-2-amino-3-oxobutanoic acid + H+ + NADH | cytosol | 1.1.1.103 | F502_RS08330 | -
L-Threonine Deaminase | L-threonine => 2-Oxobutanoate + Ammonium | cytosol | 4.3.1.19 | F502_RS05150 | -
3-Phospho-D-glycerateNAD+ 2-oxidoreductase | 3-Phospho-D-glycerate + NAD+ <=> 3-phosphonatooxypyruvate(3-) + H+ + NADH | cytosol | 1.1.1.95 | F502_RS14335 or F502_RS10740 or F502_RS18190 or F502_RS18120 or F502_RS11605 | -
Phosphoserine Phosphatase (L-Serine) | H2O + O-Phospho-L-serine => phosphate + L-serine | cytosol | 3.1.3.3 | F502_RS19595 or F502_RS07625 | -
Glycine Hydroxymethyltransferase, Reversible | L-serine + 5,6,7,8-Tetrahydrofolate <=> Glycine + H2O + 5,10-Methylenetetrahydrofolate | cytosol | 2.1.2.1 | F502_RS03700 | -
serine-pyruvate aminotransferase | Pyruvate + L-serine <=> L-alanine + 3-hydroxypyruvate | cytosol | 2.6.1.51 | (F502_RS18115 or F502_RS19635) and unknown gene | -
glycerate dehydrogenase | H+ + 3-hydroxypyruvate + NADH <=> D-glycerate + NAD+ | cytosol | 1.1.1.29 | F502_RS17635 | -
Glycerate dehydrogenase (NADP) | H+ + 3-hydroxypyruvate + NADPH <=> D-glycerate + NADP+ | cytosol | 1.1.1.79, 1.1.1.81 | F502_RS17635 | -
sarcosine oxidase | H2O + O2 + Sarcosine => formaldehyde + Glycine + Hydrogen peroxide | cytosol | 1.5.3.1 | F502_RS02920 and unknown gene | -

Subsystem: Glycine, serine, alanine, and threonine metabolism